One subsystem of E. coli iJR904 (bioasp/meneco-pp), a genome-scale metabolic model of an organism or community that the file does not name: 38 reactions.
The model file names no subsystems; reactions are grouped by the subsystem or pathway that their identifiers have in BiGG, VMH, KEGG or MetaCyc, so a group may be only a fragment of its pathway.

reaction | equation | compartment | EC | gene rule | PMID
Cold lipid A transport via ABC system (periplasm to extracellular) | ATP C10H12N5O13P3 [cytosol] + H2O [cytosol] + Cold adapted KDO(2)-lipid (A) [periplasm] → ADP C10H12N5O10P2 [cytosol] + H+ [cytosol] + Phosphate [cytosol] + Cold adapted KDO(2)-lipid (A) [extraorganism] | several | - | - | -
Core oligosaccharide lipid A diphosphate transport via ABC system (periplasm to extracellular) | ATP C10H12N5O13P3 [cytosol] + H2O [cytosol] + Core oligosaccharide lipid A diphosphate [periplasm] → ADP C10H12N5O10P2 [cytosol] + H+ [cytosol] + Core oligosaccharide lipid A diphosphate [extraorganism] + Phosphate [cytosol] | several | - | - | -
Enterobacterial common antigen (x4) core oligosaccharide lipid A transport via ABC system (periplasm to extracellular) | ATP C10H12N5O13P3 [cytosol] + H2O [cytosol] + (enterobacterial common antigen)x4 core oligosaccharide lipid A [periplasm] → ADP C10H12N5O10P2 [cytosol] + H+ [cytosol] + Phosphate [cytosol] + (enterobacterial common antigen)x4 core oligosaccharide lipid A [extraorganism] | several | - | - | -
Enterobacterial common antigen transferase (flippase, cytoplasm to periplasm) | Undecaprenyl-diphospho N-acetylglucosamine-N-acetylmannosaminuronate-N-acetamido-4,6-dideoxy-D-galactose [cytosol] → Undecaprenyl-diphospho N-acetylglucosamine-N-acetylmannosaminuronate-N-acetamido-4,6-dideoxy-D-galactose [periplasm] | several | - | - | -
Enterobacterial common antigen polymerase (periplasm) | 2 Undecaprenyl-diphospho N-acetylglucosamine-N-acetylmannosaminuronate-N-acetamido-4,6-dideoxy-D-galactose → Undecaprenyl diphosphate + H+ + (enterobacterial common antigen)x2 undecaprenyl-diphosphate | periplasm | - | - | -
Enterobacterial common antigen polymerase (periplasm) | (enterobacterial common antigen)x3 undecaprenyl-diphosphate + Undecaprenyl-diphospho N-acetylglucosamine-N-acetylmannosaminuronate-N-acetamido-4,6-dideoxy-D-galactose → (enterobacterial common antigen)x4 undecaprenyl-diphosphate + Undecaprenyl diphosphate + H+ | periplasm | - | - | -
Glucosyltransferase II (LPS core synthesis) | Galactosyl-glucosyl-inner core oligosaccharide lipid A + UDPglucose → H+ + Glucosyl-galactosyl-glucosyl-inner core oligosaccharide lipid A + UDP C9H11N2O12P2 | cytosol | - | - | -
D-glycero-D-manno-hepose 1-phosphate adenyltransferase | ATP C10H12N5O13P3 + D-Glycero-D-manno-heptose 1-phosphate + H+ → Diphosphate + adphep-DD | cytosol | 2.7.7.70 | - | -
Heptosyltransferase I (LPS core synthesis) | adphep-LD + KDO(2)-lipid (A) → ADP C10H12N5O10P2 + H+ + Heptosyl-kdo2-lipidA | cytosol | 2.4 | - | -
Heptosyltransferase II (LPS core synthesis) | adphep-LD + Heptosyl-kdo2-lipidA → ADP C10H12N5O10P2 + H+ + Heptosyl-heptosyl-kdo2-lipidA | cytosol | 2 | - | -
LPS heptose kinase I (LPS core synthesis) | ATP C10H12N5O13P3 + Heptosyl-heptosyl-kdo2-lipidA → ADP C10H12N5O10P2 + H+ + Phospho-heptosyl-heptosyl-kdo2-lipidA | cytosol | - | - | -
Heptosyltransferase IV (LPS core synthesis) | adphep-LD + Glucosyl-glucosyl-galactosyl-glucosyl-inner core oligosaccharide lipid A → ADP C10H12N5O10P2 + H+ + Core oligosaccharide lipid A | cytosol | 2.4.1.56 | - | -
Core oligosaccharide lipid A transport via ABC system (periplasm) | ATP C10H12N5O13P3 [cytosol] + Core oligosaccharide lipid A [cytosol] + H2O [cytosol] → ADP C10H12N5O10P2 [cytosol] + H+ [cytosol] + Core oligosaccharide lipid A [periplasm] + Phosphate [cytosol] | several | - | - | -
Core oligosaccharide lipid A transport via ABC system (periplasm to extracellular) | ATP C10H12N5O13P3 [cytosol] + H2O [cytosol] + Core oligosaccharide lipid A [periplasm] → ADP C10H12N5O10P2 [cytosol] + H+ [cytosol] + Core oligosaccharide lipid A [extraorganism] + Phosphate [cytosol] | several | - | - | -
LA4NTpp | Core oligosaccharide lipid A + Undecaprenyl phosphate-4-amino-4-deoxy-L-arabinose → 4-Amino-4-deoxy-L-arabinose modified core oligosaccharide lipid A + Undecaprenyl phosphate | periplasm | - | - | -
Undecaprenyl phosphate transport (cytoplasm to periplasm) | Undecaprenyl phosphate [periplasm] → Undecaprenyl phosphate [cytosol] | several | - | - | -
Undecaprenyl phosphate-L-Ara4FN transferase | Undecaprenyl phosphate + Uridine 5''-diphospho-{beta}-4-deoxy-4-formamido-L-arabinose → Undecaprenyl phosphate-4-amino-4-formyl-L-arabinose + UDP C9H11N2O12P2 | cytosol | - | - | -
Undecaprenyl phosphate-L-Ara4FN formylase | H2O + Undecaprenyl phosphate-4-amino-4-formyl-L-arabinose → Undecaprenyl phosphate-4-amino-4-deoxy-L-arabinose + Formate | cytosol | - | - | -
3-deoxy -D-manno-octulosonic -acid 8-phosphate synthase | D-Arabinose 5-phosphate + H2O + Phosphoenolpyruvate → 3-Deoxy-D-manno-octulosonate 8-phosphate + Phosphate | cytosol | 2.5.1.55 | - | -
3-deoxy-manno-octulosonate-8-phosphatase | H2O + 3-Deoxy-D-manno-octulosonate 8-phosphate → Phosphate + 3-Deoxy-D-manno-2-octulosonate | cytosol | 3.1.3.45 | - | -
Lipid A transport via ABC system (periplasm to extracellular) | ATP C10H12N5O13P3 [cytosol] + H2O [cytosol] + KDO(2)-lipid (A) [periplasm] → ADP C10H12N5O10P2 [cytosol] + H+ [cytosol] + KDO(2)-lipid (A) [extraorganism] + Phosphate [cytosol] | several | - | - | -
Lipid A:hexadecanoate transferase (n-C16:0) (extracellular membrane) | H+ + Hexadecanoate (n-C16:0) + KDO(2)-lipid (A) → Hepta-acylated KDO(2)-lipid (A) + H2O | extraorganism | - | - | -
3-deoxy-D-manno-octulosonic acid transferase | CMP-3-deoxy-D-manno-octulosonate + 2,3,2'3'-Tetrakis(beta-hydroxymyristoyl)-D-glucosaminyl-1,6-beta-D-glucosamine 1,4'-bisphosphate → H+ + KDO-lipid IV(A) + CMP C9H12N3O8P | cytosol | 2.4.99.12 | - | -
3-deoxy-D-manno-octulosonic acid transferase | CMP-3-deoxy-D-manno-octulosonate + KDO-lipid IV(A) → H+ + KDO(2)-lipid IV(A) + CMP C9H12N3O8P | cytosol | 2.4.99.13 | - | -
Endotoxin Synthesis (lauroyl transferase) | Dodecanoyl-ACP (n-C12:0ACP) + KDO(2)-lipid IV(A) → ACP + KDO(2)-lipid IV(A) with laurate | cytosol | 2.3.1.241 | - | -
UDP-N-acetylglucosamine acyltransferase | (R)-3-Hydroxytetradecanoyl-[acyl-carrier protein] + UDP-N-acetyl-D-glucosamine ⇌ UDP-3-O-(3-hydroxytetradecanoyl)-N-acetylglucosamine + ACP | cytosol | 2.3.1.129 | - | -
Endotoxin Synthesis (palmitoleoyl ACP) | Cis-hexadec-9-enoyl-[acyl-carrier protein] (n-C16:1) + KDO(2)-lipid IV(A) → ACP + KDO(2)-lipid IV(A) with palmitoleoyl | cytosol | - | - | -
3-deoxy-D-manno-octulosonic acid transferase III (LPS core biosynthesis) | CMP-3-deoxy-D-manno-octulosonate + Phospho-heptosyl-phospho-heptosyl-heptosyl-kdo2-lipidA → H+ + Kdo-phospho-heptosyl-phospho-heptosyl-heptosyl-kdo2-lipidA + CMP C9H12N3O8P | cytosol | - | - | -
Rhamnosyltransferase I (LPS core biosynthesis) | DTDP-L-rhamnose + Kdo-phospho-heptosyl-phospho-heptosyl-heptosyl-kdo2-lipidA → H+ + Inner core oligosaccharide lipid A (E coli) + DTDP C10H13N2O11P2 | cytosol | - | - | -
Rhamanosyl-N-acetylglucosamyl-undecaprenyl diphosphate O-acetyltransferase (LPS O16 antigen biosynthesis) | Acetyl-CoA + Rhamanosyl-N-acetylglucosamyl-undecaprenyl diphosphate → O-acetyl-rhamanosyl-N-acetylglucosamyl-undecaprenyl diphosphate + Coenzyme A | cytosol | - | - | -
Glucosyltransferase II (LPS O16 antigen biosynthesis) | Galactofuranosyl-glucosyl-O-acetyl-rhamanosyl-N-acetylglucosamyl-undecaprenyl diphosphate + UDPglucose → H+ + O16 antigen undecaprenyl diphosphate + UDP C9H11N2O12P2 | cytosol | - | - | -
O16 antigen (flippase, cytoplasm to periplasm) | O16 antigen undecaprenyl diphosphate [cytosol] → O16 antigen undecaprenyl diphosphate [periplasm] | several | - | - | -
O16 antigen polymerase (periplasm) | (O16 antigen)x2 undecaprenyl diphosphate + O16 antigen undecaprenyl diphosphate → (O16 antigen)x3 undecaprenyl diphosphate + Undecaprenyl diphosphate + H+ | periplasm | - | - | -
Sedoheptulose 7-phosphate isomerase | Sedoheptulose 7-phosphate → D-Glycero-D-manno-heptose 7-phosphate | cytosol | 5.3.1.28 | - | -
D-glycero-D-manno-heptose 7-phosphate kinase | ATP C10H12N5O13P3 + D-Glycero-D-manno-heptose 7-phosphate → ADP C10H12N5O10P2 + H+ + D-Glycero-D-manno-heptose 1,7-bisphosphate | cytosol | - | - | -
UDP-glucuronate C-4'' decarboxylase | Nicotinamide adenine dinucleotide + UDP-D-glucuronate → CO2 + UDP-4-keto-pyranose + Nicotinamide adenine dinucleotide - reduced | cytosol | 1.1.1.305 | - | -
UDP-4''-ketopentose:UDP-4-amino-4-deoxy-L-arabinose aminotransferase | glu-L + UDP-4-keto-pyranose ⇌ Uridine 5''-diphospho-{beta}-4-deoxy-4-amino-L-arabinose + 2-Oxoglutarate | cytosol | 2.6.1.87 | - | -
UDP-L-Ara4N formyltransferase | 10-Formyltetrahydrofolate + Uridine 5''-diphospho-{beta}-4-deoxy-4-amino-L-arabinose → H+ + Uridine 5''-diphospho-{beta}-4-deoxy-4-formamido-L-arabinose + 5,6,7,8-Tetrahydrofolate | cytosol | 2.1.2.13 | - | -

Subsystem: Lipopolysaccharide Biosynthesis / Recycling